725.21 (emmamglass/PATHGENN): Fatty acid elongation
Organism: Haemophilus influenzae biotype aegyptius
7 reactions and 1 gene.
The model file names no subsystems; reactions are grouped by the subsystem or pathway that their identifiers have in BiGG, VMH, KEGG or MetaCyc, so a group may be only a fragment of its pathway.
The model names genes by KEGG entries, such as dex:HWD60_13890. These are probably homologs, not this organism's own genes.

- (S)-Hydroxyoctanoyl-CoA <-> (2E)-Octenoyl-CoA + H2O in the cytosol. Enoyl-Coa Hydratase (C8:0) (EC 4.2.1.17, 4.2.1.74), encoded by dex:HWD60_13890.
- (S)-Hydroxyhexanoyl-CoA <-> (2E)-Hexenoyl-CoA + H2O in the cytosol. Enoyl-Coa Hydratase (C6:0) (EC 4.2.1.-, 4.2.1.17, 4.2.1.74), encoded by dex:HWD60_13890.
- (S)-3-Hydroxytetradecanoyl-CoA <-> (2E)-Tetradecenoyl-CoA + H2O in the cytosol. Enoyl-Coa Hydratase (C14:0) (EC 4.2.1.17, 4.2.1.74), encoded by dex:HWD60_13890.
- (S)-3-Hydroxydodecanoyl-CoA <-> (2E)-Dodecenoyl-CoA + H2O in the cytosol. Enoyl-Coa Hydratase (C12:0) (EC 4.2.1.17, 4.2.1.74), encoded by dex:HWD60_13890.
- (S)-Hydroxydecanoyl-CoA <-> (2E)-Decenoyl-CoA + H2O in the cytosol. Enoyl-Coa Hydratase (C10:0) (EC 4.2.1.17, 4.2.1.74), encoded by dex:HWD60_13890.
- (S)-3-Hydroxyacyl-CoA <-> trans-2-Enoyl-CoA + H2O in the cytosol. (3S)-3-Hydroxyacyl-CoA hydro-lyase (EC 4.2.1.-, 4.2.1.134, 4.2.1.17), encoded by dex:HWD60_13890.
- (S)-3-Hydroxyhexadecanoyl-CoA <-> (2E)-Hexadecenoyl-CoA + H2O in the cytosol. Enoyl-Coa Hydratase (C16:0) (EC 4.2.1.17, 4.2.1.74), encoded by dex:HWD60_13890.